Pathway: Nucleotide metabolism - Aureimonas sp. OT7
KEGG pathway aala01232
Organism: Aureimonas sp. OT7 (Prokaryotes > Bacteria > Alphaproteobacteria > Aureimonas)
Derived from the reference map by orthology, which does not show that the pathway is active here.
Class: Pathway map

Deoxyribonucleotide biosynthesis, ADP/GDP/CDP/UDP => dATP/dGTP/dCTP/dUTP (module M00053, complete in this genome)
(1) ADP => dADP. dADP + Thioredoxin disulfide + H2O <=> Thioredoxin + ADP (R02017, EC 1.17.4.1). Catalysed by ribonucleoside-diphosphate reductase alpha chain: IGS74_11405, IGS74_12050; ribonucleoside-diphosphate reductase beta chain: IGS74_11400.
(2) dADP <=> dATP. ATP + dADP <=> ADP + dATP (R01137, EC 2.7.4.6). Catalysed by nucleoside-diphosphate kinase: ndk (IGS74_13585).
(3) New starting compound: GDP => dGDP. dGDP + Thioredoxin disulfide + H2O <=> GDP + Thioredoxin (R02019, EC 1.17.4.1). Catalysed by ribonucleoside-diphosphate reductase alpha chain: IGS74_11405, IGS74_12050; ribonucleoside-diphosphate reductase beta chain: IGS74_11400.
(4) dGDP <=> dGTP. ATP + dGDP <=> ADP + dGTP (R01857, EC 2.7.4.6). Catalysed by nucleoside-diphosphate kinase: ndk.
(5) New starting compound: CDP => dCDP. dCDP + Thioredoxin disulfide + H2O <=> Thioredoxin + CDP (R02024, EC 1.17.4.1). Catalysed by ribonucleoside-diphosphate reductase alpha chain: IGS74_11405, IGS74_12050; ribonucleoside-diphosphate reductase beta chain: IGS74_11400.
(6) dCDP <=> dCTP. ATP + dCDP <=> ADP + dCTP (R02326, EC 2.7.4.6). Catalysed by nucleoside-diphosphate kinase: ndk.
(7) New starting compound: UDP <=> dUDP. dUDP + Thioredoxin disulfide + H2O <=> Thioredoxin + UDP (R02018, EC 1.17.4.1). Catalysed by ribonucleoside-diphosphate reductase alpha chain: IGS74_11405, IGS74_12050; ribonucleoside-diphosphate reductase beta chain: IGS74_11400.
(8) dUDP <=> dUTP. ATP + dUDP <=> ADP + dUTP (R02331, EC 2.7.4.6). Catalysed by nucleoside-diphosphate kinase: ndk.

Pyrimidine deoxyribonucleotide biosynthesis, UDP => dTTP (module M00938, complete in this genome)
(1) UDP <=> dUDP. Reaction R02018 (IGS74_11405, IGS74_12050, IGS74_11400), as in step 7 of module M00053.
(2) dUDP <=> dUTP. Reaction R02331 (ndk), as in step 8 of module M00053.
(3) dUTP => dUMP. dUTP + H2O <=> dUMP + Diphosphate (R02100, EC 3.6.1.23). Catalysed by dUTP diphosphatase: dut (IGS74_19810).
(4) dUMP => dTMP. 5,10-Methylenetetrahydrofolate + dUMP + NADPH + H+ <=> Tetrahydrofolate + dTMP + NADP+ (R06613, EC 2.1.1.148). Catalysed by thymidylate synthase (FAD): IGS74_09655.
(5) dTMP => dTDP. ATP + dTMP <=> ADP + dTDP (R02094, EC 2.7.4.9). Catalysed by dTMP kinase: IGS74_11890.
(6) dTDP <=> dTTP. ATP + dTDP <=> ADP + dTTP (R02093, EC 2.7.4.6). Catalysed by nucleoside-diphosphate kinase: ndk.

Guanine ribonucleotide biosynthesis, IMP => GDP,GTP (module M00050, complete in this genome)
(1) IMP => Xanthosine 5'-phosphate. IMP + NAD+ + H2O <=> Xanthosine 5'-phosphate + NADH + H+ (R01130, EC 1.1.1.205). Catalysed by IMP dehydrogenase: guaB (IGS74_07260).
(2) Xanthosine 5'-phosphate => GMP. ATP + Xanthosine 5'-phosphate + Ammonia <=> AMP + Diphosphate + GMP (R01230, EC 6.3.5.2). Catalysed by GMP synthase (glutamine-hydrolysing): guaA (IGS74_03585), IGS74_04510. Alternatively: ATP + Xanthosine 5'-phosphate + L-Glutamine + H2O <=> AMP + Diphosphate + GMP + L-Glutamate (R01231, EC 6.3.5.2). Catalysed by GMP synthase (glutamine-hydrolysing): guaA, IGS74_04510.
(3) GMP <=> GDP. ATP + GMP <=> ADP + GDP (R00332, EC 2.7.4.8). Catalysed by guanylate kinase: gmk (IGS74_13655).
(4) GDP <=> GTP. ATP + GDP <=> ADP + GTP (R00330, EC 2.7.4.6). Catalysed by nucleoside-diphosphate kinase: ndk.

Pyrimidine ribonucleotide biosynthesis, UMP => UDP/UTP,CDP/CTP (module M00052, complete in this genome)
(1) UMP <=> UDP. ATP + UMP <=> ADP + UDP (R00158, EC 2.7.4.22). Catalysed by uridylate kinase: IGS74_13165.
(2) UDP <=> UTP. ATP + UDP <=> ADP + UTP (R00156, EC 2.7.4.6). Catalysed by nucleoside-diphosphate kinase: ndk.
(3) UTP => CTP. ATP + UTP + Ammonia <=> ADP + Orthophosphate + CTP (R00571, EC 6.3.4.2). Catalysed by CTP synthase: IGS74_13045. Alternatively: ATP + UTP + L-Glutamine + H2O <=> ADP + Orthophosphate + CTP + L-Glutamate (R00573, EC 6.3.4.2). Catalysed by CTP synthase: IGS74_13045.
(4) CTP <=> CDP. ATP + CDP <=> ADP + CTP (R00570, EC 2.7.4.6). Catalysed by nucleoside-diphosphate kinase: ndk.

Adenine ribonucleotide degradation, AMP => Urate (module M00958, complete in this genome)
(1) AMP => IMP. Reaction R00181. No gene is listed for this step.
(2) IMP => Inosine. IMP + H2O <=> Inosine + Orthophosphate (R01126, EC 3.1.3.5). Catalysed by 5'/3'-nucleotidase: surE (IGS74_10145).
(3) From the substrate of step 1: AMP => Adenosine. AMP + H2O <=> Adenosine + Orthophosphate (R00183, EC 3.1.3.5). Catalysed by 5'/3'-nucleotidase: surE.
(4) Adenosine => Inosine. Adenosine + H2O <=> Inosine + Ammonia (R01560, EC 3.5.4.4). Catalysed by purine-nucleoside/S-methyl-5'-thioadenosine phosphorylase / adenosine deaminase: pgeF (IGS74_06190).
(5) Inosine <=> Hypoxanthine. Inosine + Orthophosphate <=> Hypoxanthine + alpha-D-Ribose 1-phosphate (R01863, EC 2.4.2.1). Catalysed by purine-nucleoside phosphorylase: IGS74_17715; purine-nucleoside/S-methyl-5'-thioadenosine phosphorylase / adenosine deaminase: pgeF.
(6) Hypoxanthine => Xanthine. Hypoxanthine + NAD+ + H2O <=> Xanthine + NADH + H+ (R01768, EC 1.17.1.4). Catalysed by xanthine dehydrogenase YagR molybdenum-binding subunit: IGS74_15930; xanthine dehydrogenase YagS FAD-binding subunit: IGS74_15935; xanthine dehydrogenase small subunit: xdhA (IGS74_05870), xdhA (IGS74_11825); xanthine dehydrogenase large subunit: xdhB (IGS74_05875), xdhB (IGS74_11820); xanthine dehydrogenase YagT iron-sulfur-binding subunit: IGS74_15940.
(7) Xanthine => Urate. Xanthine + NAD+ + H2O <=> Urate + NADH + H+ (R02103, EC 1.17.1.4). Catalysed by xanthine dehydrogenase YagR molybdenum-binding subunit: IGS74_15930; xanthine dehydrogenase YagS FAD-binding subunit: IGS74_15935; xanthine dehydrogenase small subunit: xdhA; xanthine dehydrogenase large subunit: xdhB; xanthine dehydrogenase YagT iron-sulfur-binding subunit: IGS74_15940.

Adenine ribonucleotide biosynthesis, IMP => ADP,ATP (module M00049, complete in this genome)
(1) IMP => N6-(1,2-Dicarboxyethyl)-AMP. GTP + IMP + L-Aspartate <=> GDP + Orthophosphate + N6-(1,2-Dicarboxyethyl)-AMP (R01135, EC 6.3.4.4). Catalysed by adenylosuccinate synthase: IGS74_16500.
(2) N6-(1,2-Dicarboxyethyl)-AMP => AMP. N6-(1,2-Dicarboxyethyl)-AMP <=> Fumarate + AMP (R01083, EC 4.3.2.2). Catalysed by adenylosuccinate lyase: IGS74_15265.
(3) AMP <=> ADP. ATP + AMP <=> 2 ADP (R00127, EC 2.7.4.3). Catalysed by adenylate kinase: IGS74_14830.
(4) ADP <=> ATP. ATP + NDP <=> ADP + Nucleoside triphosphate (R00331, EC 2.7.4.6). Catalysed by nucleoside-diphosphate kinase: ndk.

Guanine ribonucleotide degradation, GMP => Urate (module M00959, complete in this genome)
(1) GMP => Guanosine. GMP + H2O <=> Guanosine + Orthophosphate (R01227, EC 3.1.3.5). Catalysed by 5'/3'-nucleotidase: surE.
(2) Guanosine <=> Guanine. Guanosine + Orthophosphate <=> Guanine + alpha-D-Ribose 1-phosphate (R02147, EC 2.4.2.1). Catalysed by purine-nucleoside phosphorylase: IGS74_17715; purine-nucleoside/S-methyl-5'-thioadenosine phosphorylase / adenosine deaminase: pgeF.
(3) Guanine => Xanthine. Guanine + H2O <=> Xanthine + Ammonia (R01676, EC 3.5.4.3). Catalysed by guanine deaminase: guaD (IGS74_05905), guaD (IGS74_11810), IGS74_17845.
(4) Xanthine => Urate. Reaction R02103 (IGS74_15930, IGS74_15935, xdhA, xdhB, IGS74_15940), as in step 7 of module M00958.

Further reactions
  AMP => Adenine. AMP + H2O <=> Adenine + D-Ribose 5-phosphate (R00182, EC 3.2.2.4). Catalysed by AMP nucleosidase: IGS74_15655.
  Adenine => Hypoxanthine. Adenine + H2O <=> Hypoxanthine + Ammonia (R01244, EC 3.5.4.2). Catalysed by adenine deaminase: ade (IGS74_13905).
  Hypoxanthine => IMP. IMP + Diphosphate <=> Hypoxanthine + 5-Phospho-alpha-D-ribose 1-diphosphate (R01132, EC 2.4.2.8). Catalysed by hypoxanthine phosphoribosyltransferase: hpt (IGS74_05570).
  dGTP => Deoxyguanosine. dGTP + H2O <=> Deoxyguanosine + Triphosphate (R01856, EC 3.1.5.1). Catalysed by dGTPase: IGS74_10105.
  dGMP => Deoxyguanosine. dGMP + H2O <=> Deoxyguanosine + Orthophosphate (R01968, EC 3.1.3.5, 3.1.3.89). Catalysed by 5'/3'-nucleotidase: surE; 5'-nucleotidase: IGS74_15530.
  Deoxyguanosine <=> Guanine. Deoxyguanosine + Orthophosphate <=> Guanine + 2-Deoxy-D-ribose 1-phosphate (R01969, EC 2.4.2.1). Catalysed by purine-nucleoside phosphorylase: IGS74_17715.
  Guanine => GMP. GMP + Diphosphate <=> Guanine + 5-Phospho-alpha-D-ribose 1-diphosphate (R01229, EC 2.4.2.22, 2.4.2.8). Catalysed by hypoxanthine phosphoribosyltransferase: hpt; xanthine phosphoribosyltransferase: gpt (IGS74_11220).
  dGMP <=> dGDP. ATP + dGMP <=> ADP + dGDP (R02090, EC 2.7.4.8). Catalysed by guanylate kinase: gmk.
  Cytosine => Uracil. Cytosine + H2O <=> Uracil + Ammonia (R00974, EC 3.5.4.1). Catalysed by cytosine/creatinine deaminase: IGS74_11560.
  Uracil => UMP. UMP + Diphosphate <=> Uracil + 5-Phospho-alpha-D-ribose 1-diphosphate (R00966, EC 2.4.2.9). Catalysed by uracil phosphoribosyltransferase: upp (IGS74_17700).
  UMP => Uridine. UMP + H2O <=> Uridine + Orthophosphate (R00963, EC 3.1.3.5). Catalysed by 5'/3'-nucleotidase: surE.
  CMP => Cytidine. CMP + H2O <=> Cytidine + Orthophosphate (R00511, EC 3.1.3.5). Catalysed by 5'/3'-nucleotidase: surE.
  CMP <=> CDP. ATP + CMP <=> ADP + CDP (R00512, EC 2.7.4.25). Catalysed by CMP/dCMP kinase: IGS74_02480.
  Cytidine => Uridine. Cytidine + H2O <=> Uridine + Ammonia (R01878, EC 3.5.4.5). Catalysed by cytidine deaminase: IGS74_17720.
  dUMP => dUDP. ATP + dUMP <=> ADP + dUDP (R02098, EC 2.7.4.9). Catalysed by dTMP kinase: IGS74_11890.
  dUMP => Deoxyuridine. dUMP + H2O <=> Deoxyuridine + Orthophosphate (R02102, EC 3.1.3.5, 3.1.3.89). Catalysed by 5'/3'-nucleotidase: surE; 5'-nucleotidase: IGS74_15530.
  dCMP => Deoxycytidine. dCMP + H2O <=> Deoxycytidine + Orthophosphate (R01664, EC 3.1.3.5, 3.1.3.89). Catalysed by 5'/3'-nucleotidase: surE; 5'-nucleotidase: IGS74_15530.
  dCMP <=> dCDP. ATP + dCMP <=> ADP + dCDP (R01665, EC 2.7.4.25). Catalysed by CMP/dCMP kinase: IGS74_02480.
  Deoxycytidine => Deoxyuridine. Deoxycytidine + H2O <=> Deoxyuridine + Ammonia (R02485, EC 3.5.4.5). Catalysed by cytidine deaminase: IGS74_17720.
  dCTP => dUTP. dCTP + H2O <=> dUTP + Ammonia (R02325, EC 3.5.4.13). Catalysed by dCTP deaminase: IGS74_08140.
  dTMP => Thymidine. dTMP + H2O <=> Thymidine + Orthophosphate (R01569, EC 3.1.3.5, 3.1.3.89). Catalysed by 5'/3'-nucleotidase: surE; 5'-nucleotidase: IGS74_15530.
  Thymidine <=> Thymine. Thymidine + Orthophosphate <=> Thymine + 2-Deoxy-D-ribose 1-phosphate (R01570, EC 2.4.2.4). Catalysed by thymidine phosphorylase: deoA (IGS74_17705).
  dTTP => dTMP. dTTP + H2O <=> dTMP + Diphosphate (R11323, EC 3.6.1.9, 3.6.1.-). Catalysed by nucleoside triphosphate diphosphatase: mazG (IGS74_12910); nucleoside triphosphate pyrophosphatase: IGS74_02050, IGS74_19675.
  Adenosine <=> Adenine. Adenosine + Orthophosphate <=> Adenine + alpha-D-Ribose 1-phosphate (R01561, EC 2.4.2.1). Catalysed by purine-nucleoside phosphorylase: IGS74_17715; purine-nucleoside/S-methyl-5'-thioadenosine phosphorylase / adenosine deaminase: pgeF.
  Xanthine => Xanthosine 5'-phosphate. Xanthosine 5'-phosphate + Diphosphate <=> Xanthine + 5-Phospho-alpha-D-ribose 1-diphosphate (R02142, EC 2.4.2.22, 2.4.2.8). Catalysed by hypoxanthine phosphoribosyltransferase: hpt; xanthine phosphoribosyltransferase: gpt.
  Xanthosine 5'-phosphate => Xanthosine. Xanthosine 5'-phosphate + H2O <=> Xanthosine + Orthophosphate (R02719, EC 3.1.3.5). Catalysed by 5'/3'-nucleotidase: surE.
  Xanthosine <=> Xanthine. Xanthosine + Orthophosphate <=> Xanthine + alpha-D-Ribose 1-phosphate (R02297, EC 2.4.2.1). Catalysed by purine-nucleoside phosphorylase: IGS74_17715.
  ATP => AMP. ATP + H2O <=> AMP + Diphosphate (R00087, EC 3.6.1.9). Catalysed by nucleoside triphosphate diphosphatase: mazG.
  GTP => GMP. GTP + H2O <=> GMP + Diphosphate (R00426, EC 3.6.1.9). Catalysed by nucleoside triphosphate diphosphatase: mazG.
  UTP => UMP. UTP + H2O <=> UMP + Diphosphate (R00662, EC 3.6.1.9, 3.6.1.-). Catalysed by nucleoside triphosphate diphosphatase: mazG; nucleoside triphosphate pyrophosphatase: IGS74_02050, IGS74_19675.
  CTP => CMP. CTP + H2O <=> CMP + Diphosphate (R00515, EC 3.6.1.9, 3.6.1.-). Catalysed by nucleoside triphosphate diphosphatase: mazG; nucleoside triphosphate pyrophosphatase: IGS74_02050, IGS74_19675.
  XTP => Xanthosine 5'-phosphate. XTP + H2O <=> Xanthosine 5'-phosphate + Diphosphate (R02720, EC 3.6.1.66). Catalysed by XTP/dITP diphosphohydrolase: rdgB (IGS74_19545).
  dIDP <=> dITP. ATP + dIDP <=> ADP + dITP (R03530, EC 2.7.4.6). Catalysed by nucleoside-diphosphate kinase: ndk.
  dITP => 2'-Deoxyinosine 5'-phosphate. dITP + H2O <=> 2'-Deoxyinosine 5'-phosphate + Diphosphate (R03531, EC 3.6.1.66). Catalysed by XTP/dITP diphosphohydrolase: rdgB.
  2'-Deoxyinosine 5'-phosphate => Deoxyinosine. 2'-Deoxyinosine 5'-phosphate + H2O <=> Deoxyinosine + Orthophosphate (R12958, EC 3.1.3.5, 3.1.3.89). Catalysed by 5'/3'-nucleotidase: surE; 5'-nucleotidase: IGS74_15530.
  Deoxyinosine <=> Hypoxanthine. Deoxyinosine + Orthophosphate <=> Hypoxanthine + 2-Deoxy-D-ribose 1-phosphate (R02748, EC 2.4.2.1). Catalysed by purine-nucleoside phosphorylase: IGS74_17715.
  IDP <=> ITP. ATP + IDP <=> ADP + ITP (R00722, EC 2.7.4.6). Catalysed by nucleoside-diphosphate kinase: ndk.
  dAMP <=> dADP. ATP + dAMP <=> ADP + dADP (R01547, EC 2.7.4.3). Catalysed by adenylate kinase: IGS74_14830.
  dAMP => Deoxyadenosine. dAMP + H2O <=> Deoxyadenosine + Orthophosphate (R02088, EC 3.1.3.5, 3.1.3.89). Catalysed by 5'/3'-nucleotidase: surE; 5'-nucleotidase: IGS74_15530.
  Deoxyadenosine <=> Adenine. Deoxyadenosine + Orthophosphate <=> Adenine + 2-Deoxy-D-ribose 1-phosphate (R02557, EC 2.4.2.1). Catalysed by purine-nucleoside phosphorylase: IGS74_17715.

Modules complete in this genome
  Adenine ribonucleotide biosynthesis, IMP => ADP,ATP (M00049)
  Guanine ribonucleotide biosynthesis, IMP => GDP,GTP (M00050)
  Pyrimidine ribonucleotide biosynthesis, UMP => UDP/UTP,CDP/CTP (M00052)
  Deoxyribonucleotide biosynthesis, ADP/GDP/CDP/UDP => dATP/dGTP/dCTP/dUTP (M00053)
  Pyrimidine deoxyribonucleotide biosynthesis, UDP => dTTP (M00938)
  Guanine ribonucleotide degradation, GMP => Urate (M00959)
  Adenine ribonucleotide degradation, AMP => Urate (M00958)
